Organism: Escherichia coli (strain SE11)
Category: Metabolite Pathway / Metabolic
Propagated by homology from SMP0641349

## Summary
Phospholipids are membrane components in E. coli. The major phospholipids of E. coli are phosphatidylethanolamine, phosphatidylglycerol, and cardiolipin. All phospholipids contain sn-glycerol-3-phosphate esterified with fatty acids at the sn-1 and sn-2 positions. The reaction starts from a glycerone phosphate (dihydroxyacetone phosphate) produced in glycolysis. The glycerone phosphate is transformed into an sn-glycerol 3-phosphate (glycerol 3 phosphate) by NADPH-driven glycerol-3-phosphate dehydrogenase. sn-Glycerol 3-phosphate is transformed to a 1-acyl-sn-glycerol 3-phosphate (lysophosphatidic acid). This can be achieved by an sn-glycerol-3-phosphate acyltransferase that interacts either with a long-chain acyl-CoA or with an acyl-[acp]. The 1-acyl-sn-glycerol 3-phosphate is transformed into a 1,2-diacyl-sn-glycerol 3-phosphate (phosphatidic acid) through a 1-acylglycerol-3-phosphate O-acyltransferase. This compound is then converted into a CPD-diacylglycerol through a CTP phosphatidate cytididyltransferase. CPD-diacylglycerol can be transformed either into an L-1-phosphatidylserine or an L-1-phosphatidylglycerol-phosphate through a phosphatidylserine synthase or a phosphatidylglycerophosphate synthase, respectively. The L-1-phosphatidylserine transforms into L-1-phosphatidylethanolamine through a phosphatidylserine decarboxylase. On the other hand, L-1-phosphatidylglycerol-phosphate gets transformed into an L-1-phosphatidyl-glycerol through a phosphatidylglycerophosphatase. These 2 products combine to produce a cardiolipin and an ethanolamine. The L-1 phosphatidyl-glycerol can also interact with cardiolipin synthase resulting in a glycerol and a cardiolipin.

Pathway: Cardiolipin Biosynthesis CL(10:0(3-OH)/12:0/10:0(3-OH)/12:0) (SMP0670022)